Fatty acid degradation in Saccharomyces cerevisiae S288C (part 1 of 2)
Subsystem of ecYeastGEM_LpH (SysBioChalmers/workshops), a genome-scale metabolic model of Saccharomyces cerevisiae S288C. It holds 190 reactions and 19 genes.

1. acetyl-CoA C-acyltransferase (palmitoyl-CoA) (No1)
   3-oxooctadecanoyl-CoA [peroxisome] + CoA [peroxisome] + 1.8769e-05 prot_P27796 [cytoplasm] => acetyl-CoA [peroxisome] + palmitoyl-CoA [peroxisome]
   Genes: POT1

2. acyl-CoA oxidase (hexadecanoyl-CoA) (No1)
   oxygen [peroxisome] + palmitoyl-CoA [peroxisome] + 3.5613e-06 prot_P13711 [cytoplasm] => hexadec-2-enoyl-CoA [peroxisome] + hydrogen peroxide [peroxisome]
   Genes: POX1

3. fatty-acid--CoA ligase (hexadecanoate) (reversible) (No1)
   AMP [peroxisome] + diphosphate [peroxisome] + palmitoyl-CoA [peroxisome] + 0.00079271 prot_P39518 [cytoplasm] => ATP [peroxisome] + CoA [peroxisome] + palmitate [peroxisome]
   Genes: FAA2

4. fatty-acid--CoA ligase (hexadecanoate) (No1)
   ATP [peroxisome] + CoA [peroxisome] + palmitate [peroxisome] + 0.0095785 prot_P39518 [cytoplasm] => AMP [peroxisome] + diphosphate [peroxisome] + palmitoyl-CoA [peroxisome]
   Genes: FAA2

5. acetyl-CoA C-acyltransferase (tetracosanoyl-CoA) (No1)
   3-oxohexacosanoyl-CoA [peroxisome] + CoA [peroxisome] + 1.8769e-05 prot_P27796 [cytoplasm] => acetyl-CoA [peroxisome] + tetracosanoyl-CoA [peroxisome]
   Genes: POT1

6. acyl-CoA oxidase (tetracosanoyl-CoA) (No1)
   oxygen [peroxisome] + tetracosanoyl-CoA [peroxisome] + 3.2337e-05 prot_P13711 [cytoplasm] => hydrogen peroxide [peroxisome] + trans-tetracos-2-enoyl-CoA [peroxisome]
   Genes: POX1

7. acetyl-CoA C-acyltransferase (myristoyl-CoA) (No1)
   3-oxopalmitoyl-CoA [peroxisome] + CoA [peroxisome] + 1.8769e-05 prot_P27796 [cytoplasm] => acetyl-CoA [peroxisome] + myristoyl-CoA [peroxisome]
   Genes: POT1

8. acyl-CoA oxidase (tetradecanoyl-CoA) (No1)
   myristoyl-CoA [peroxisome] + oxygen [peroxisome] + 3.2337e-05 prot_P13711 [cytoplasm] => hydrogen peroxide [peroxisome] + trans-tetradec-2-enoyl-CoA [peroxisome]
   Genes: POX1

9. fatty-acid--CoA ligase (tetradecanoate) (reversible) (No1)
   AMP [peroxisome] + diphosphate [peroxisome] + myristoyl-CoA [peroxisome] + 0.00079271 prot_P39518 [cytoplasm] => ATP [peroxisome] + CoA [peroxisome] + myristate [peroxisome]
   Genes: FAA2

10. fatty-acid--CoA ligase (tetradecanoate) (No1)
   ATP [peroxisome] + CoA [peroxisome] + myristate [peroxisome] + 0.0095785 prot_P39518 [cytoplasm] => AMP [peroxisome] + diphosphate [peroxisome] + myristoyl-CoA [peroxisome]
   Genes: FAA2

11. acetyl-CoA C-acyltransferase (lauroyl-CoA) (No1)
   3-oxotetradecanoyl-CoA [peroxisome] + CoA [peroxisome] + 1.8769e-05 prot_P27796 [cytoplasm] => acetyl-CoA [peroxisome] + lauroyl-CoA [peroxisome]
   Genes: POT1

12. acyl-CoA oxidase (dodecanoyl-CoA) (No1)
   lauroyl-CoA [peroxisome] + oxygen [peroxisome] + 3.2337e-05 prot_P13711 [cytoplasm] => hydrogen peroxide [peroxisome] + trans-dodec-2-enoyl-CoA [peroxisome]
   Genes: POX1

13. fatty-acid--CoA ligase (dodecanoate) (reversible) (No1)
   AMP [peroxisome] + diphosphate [peroxisome] + lauroyl-CoA [peroxisome] + 0.00079271 prot_P39518 [cytoplasm] => ATP [peroxisome] + CoA [peroxisome] + laurate [peroxisome]
   Genes: FAA2

14. fatty-acid--CoA ligase (dodecanoate) (No1)
   ATP [peroxisome] + CoA [peroxisome] + laurate [peroxisome] + 0.0095785 prot_P39518 [cytoplasm] => AMP [peroxisome] + diphosphate [peroxisome] + lauroyl-CoA [peroxisome]
   Genes: FAA2

15. acetyl-CoA C-acyltransferase (octanoyl-CoA) (No1)
   3-oxodecanoyl-CoA [peroxisome] + CoA [peroxisome] + 1.8769e-05 prot_P27796 [cytoplasm] => acetyl-CoA [peroxisome] + octanoyl-CoA [peroxisome]
   Genes: POT1

16. acyl-CoA oxidase (octanoyl-CoA) (No1)
   octanoyl-CoA [peroxisome] + oxygen [peroxisome] + 8.0051e-05 prot_P13711 [cytoplasm] => hydrogen peroxide [peroxisome] + trans-oct-2-enoyl-CoA [peroxisome]
   Genes: POX1

17. fatty-acid--CoA ligase (octanoate) (reversible) (No1)
   AMP [peroxisome] + diphosphate [peroxisome] + octanoyl-CoA [peroxisome] + 0.00079271 prot_P39518 [cytoplasm] => ATP [peroxisome] + CoA [peroxisome] + octanoate [peroxisome]
   Genes: FAA2

18. fatty-acid--CoA ligase (octanoate) (No1)
   ATP [peroxisome] + CoA [peroxisome] + octanoate [peroxisome] + 0.0095785 prot_P39518 [cytoplasm] => AMP [peroxisome] + diphosphate [peroxisome] + octanoyl-CoA [peroxisome]
   Genes: FAA2

19. acetyl-CoA C-acyltransferase (decanoyl-CoA) (No1)
   3-oxolauroyl-CoA [peroxisome] + CoA [peroxisome] + 1.8769e-05 prot_P27796 [cytoplasm] => acetyl-CoA [peroxisome] + decanoyl-CoA [peroxisome]
   Genes: POT1

20. acyl-CoA oxidase (decanoyl-CoA) (No1)
   decanoyl-CoA [peroxisome] + oxygen [peroxisome] + 0.00018155 prot_P13711 [cytoplasm] => hydrogen peroxide [peroxisome] + trans-dec-2-enoyl-CoA [peroxisome]
   Genes: POX1

21. fatty-acid--CoA ligase (decanoate) (reversible) (No1)
   AMP [peroxisome] + decanoyl-CoA [peroxisome] + diphosphate [peroxisome] + 0.00079271 prot_P39518 [cytoplasm] => ATP [peroxisome] + CoA [peroxisome] + decanoate [peroxisome]
   Genes: FAA2

22. fatty-acid--CoA ligase (decanoate) (No1)
   ATP [peroxisome] + CoA [peroxisome] + decanoate [peroxisome] + 0.0095785 prot_P39518 [cytoplasm] => AMP [peroxisome] + decanoyl-CoA [peroxisome] + diphosphate [peroxisome]
   Genes: FAA2

23. acyl-CoA oxidase (hexacosanoyl-CoA) (No1)
   hexacosanoyl-CoA [peroxisome] + oxygen [peroxisome] + 3.2337e-05 prot_P13711 [cytoplasm] => hydrogen peroxide [peroxisome] + trans-hexacos-2-enoyl-CoA [peroxisome]
   Genes: POX1

24. mitochondrial alcohol dehydrogenase (arm)
   acetaldehyde + H+ + NADH => pmet_r_0165  (mitochondrion)
   Genes: ADH4 or ADH3

25. mitochondrial alcohol dehydrogenase (No1)
   pmet_r_0165 [mitochondrion] + 3.0864e-07 prot_P10127 [cytoplasm] => ethanol [mitochondrion] + NAD [mitochondrion]
   Genes: ADH4

26. mitochondrial alcohol dehydrogenase (No2)
   pmet_r_0165 [mitochondrion] + 9.8155e-07 prot_P07246 [cytoplasm] => ethanol [mitochondrion] + NAD [mitochondrion]
   Genes: ADH3

27. aldehyde dehydrogenase (2-methylbutanol, NAD) (arm)
   2-methylbutanal + H+ + NADH => pmet_r_0166  (cytoplasm)
   Genes: ADH5 or SFA1 or ADH1

28. aldehyde dehydrogenase (2-methylbutanol, NAD) (No1)
   pmet_r_0166 + 3.1281e-05 prot_P38113 => 2-methylbutanol + NAD  (cytoplasm)
   Genes: ADH5

29. aldehyde dehydrogenase (2-methylbutanol, NAD) (No2)
   pmet_r_0166 + 8.0515e-06 prot_P32771 => 2-methylbutanol + NAD  (cytoplasm)
   Genes: SFA1

30. aldehyde dehydrogenase (2-methylbutanol, NAD) (No3)
   pmet_r_0166 + 3.0864e-07 prot_P00330 => 2-methylbutanol + NAD  (cytoplasm)
   Genes: ADH1

31. aldehyde dehydrogenase (2-methylbutanol, NAD) (arm)
   2-methylbutanal + H+ + NADH => pmet_r_0167  (mitochondrion)
   Genes: ADH4 or ADH3

32. aldehyde dehydrogenase (2-methylbutanol, NAD) (No1)
   3.0864e-07 prot_P10127 [cytoplasm] + pmet_r_0167 [mitochondrion] => 2-methylbutanol [mitochondrion] + NAD [mitochondrion]
   Genes: ADH4

33. aldehyde dehydrogenase (2-methylbutanol, NAD) (No2)
   3.1281e-05 prot_P07246 [cytoplasm] + pmet_r_0167 [mitochondrion] => 2-methylbutanol [mitochondrion] + NAD [mitochondrion]
   Genes: ADH3

34. aldehyde dehydrogenase (2-phenylethanol, NAD) (arm)
   H+ + NADH + phenylacetaldehyde => pmet_r_0169  (cytoplasm)
   Genes: ADH5 or SFA1 or ADH1

35. aldehyde dehydrogenase (2-phenylethanol, NAD) (No1)
   3.1281e-05 prot_P38113 + pmet_r_0169 => 2-phenylethanol + NAD  (cytoplasm)
   Genes: ADH5

36. aldehyde dehydrogenase (2-phenylethanol, NAD) (No2)
   8.0515e-06 prot_P32771 + pmet_r_0169 => 2-phenylethanol + NAD  (cytoplasm)
   Genes: SFA1

37. aldehyde dehydrogenase (2-phenylethanol, NAD) (No3)
   3.0864e-07 prot_P00330 + pmet_r_0169 => 2-phenylethanol + NAD  (cytoplasm)
   Genes: ADH1

38. aldehyde dehydrogenase (2-phenylethanol, NAD) (arm)
   H+ + NADH + phenylacetaldehyde => pmet_r_0170  (mitochondrion)
   Genes: ADH4 or ADH3

39. aldehyde dehydrogenase (2-phenylethanol, NAD) (No1)
   3.0864e-07 prot_P10127 [cytoplasm] + pmet_r_0170 [mitochondrion] => 2-phenylethanol [mitochondrion] + NAD [mitochondrion]
   Genes: ADH4

40. aldehyde dehydrogenase (2-phenylethanol, NAD) (No2)
   3.1281e-05 prot_P07246 [cytoplasm] + pmet_r_0170 [mitochondrion] => 2-phenylethanol [mitochondrion] + NAD [mitochondrion]
   Genes: ADH3

41. aldehyde dehydrogenase (acetylaldehyde, NAD) (No1)
   acetaldehyde [mitochondrion] + H2O [mitochondrion] + NAD [mitochondrion] + 7.7375e-06 prot_P46367 [cytoplasm] => acetate [mitochondrion] + 2 H+ [mitochondrion] + NADH [mitochondrion]
   Genes: ALD4

42. aldehyde dehydrogenase (acetylaldehyde, NADP) (arm)
   acetaldehyde + H2O + NADP(+) => pmet_r_0175  (mitochondrion)
   Genes: ALD5 or ALD4

43. aldehyde dehydrogenase (acetylaldehyde, NADP) (No1)
   pmet_r_0175 [mitochondrion] + 7.7375e-06 prot_P40047 [cytoplasm] => acetate [mitochondrion] + 2 H+ [mitochondrion] + NADPH [mitochondrion]
   Genes: ALD5

44. aldehyde dehydrogenase (acetylaldehyde, NADP) (No2)
   7.7375e-06 prot_P46367 [cytoplasm] + pmet_r_0175 [mitochondrion] => acetate [mitochondrion] + 2 H+ [mitochondrion] + NADPH [mitochondrion]
   Genes: ALD4

45. aldehyde dehydrogenase (indole-3-acetaldehyde, NAD) (No1)
   H2O [mitochondrion] + indol-3-ylacetaldehyde [mitochondrion] + NAD [mitochondrion] + 3.9085e-06 prot_P46367 [cytoplasm] => 2 H+ [mitochondrion] + indole-3-acetate [mitochondrion] + NADH [mitochondrion]
   Genes: ALD4

46. aldehyde dehydrogenase (indole-3-acetaldehyde, NADP) (arm)
   H2O + indol-3-ylacetaldehyde + NADP(+) => pmet_r_0178  (mitochondrion)
   Genes: ALD5 or ALD4

47. aldehyde dehydrogenase (indole-3-acetaldehyde, NADP) (No1)
   3.9085e-06 prot_P40047 [cytoplasm] + pmet_r_0178 [mitochondrion] => 2 H+ [mitochondrion] + indole-3-acetate [mitochondrion] + NADPH [mitochondrion]
   Genes: ALD5

48. aldehyde dehydrogenase (indole-3-acetaldehyde, NADP) (No2)
   3.9085e-06 prot_P46367 [cytoplasm] + pmet_r_0178 [mitochondrion] => 2 H+ [mitochondrion] + indole-3-acetate [mitochondrion] + NADPH [mitochondrion]
   Genes: ALD4

49. aldehyde dehydrogenase (isoamyl alcohol, NAD) (arm)
   3-methylbutanal + H+ + NADH => pmet_r_0179  (cytoplasm)
   Genes: ADH5 or SFA1 or ADH1

50. aldehyde dehydrogenase (isoamyl alcohol, NAD) (No1)
   3.1281e-05 prot_P38113 + pmet_r_0179 => isoamylol + NAD  (cytoplasm)
   Genes: ADH5

51. aldehyde dehydrogenase (isoamyl alcohol, NAD) (No2)
   8.0515e-06 prot_P32771 + pmet_r_0179 => isoamylol + NAD  (cytoplasm)
   Genes: SFA1

52. aldehyde dehydrogenase (isoamyl alcohol, NAD) (No3)
   3.0864e-07 prot_P00330 + pmet_r_0179 => isoamylol + NAD  (cytoplasm)
   Genes: ADH1

53. aldehyde dehydrogenase (isoamyl alcohol, NAD) (arm)
   3-methylbutanal + H+ + NADH => pmet_r_0180  (mitochondrion)
   Genes: ADH4 or ADH3

54. aldehyde dehydrogenase (isoamyl alcohol, NAD) (No1)
   3.0864e-07 prot_P10127 [cytoplasm] + pmet_r_0180 [mitochondrion] => isoamylol [mitochondrion] + NAD [mitochondrion]
   Genes: ADH4

55. aldehyde dehydrogenase (isoamyl alcohol, NAD) (No2)
   3.1281e-05 prot_P07246 [cytoplasm] + pmet_r_0180 [mitochondrion] => isoamylol [mitochondrion] + NAD [mitochondrion]
   Genes: ADH3

56. aldehyde dehydrogenase (isobutyl alcohol, NAD) (arm)
   H+ + isobutyraldehyde + NADH => pmet_r_0182  (cytoplasm)
   Genes: ADH5 or SFA1 or ADH1

57. aldehyde dehydrogenase (isobutyl alcohol, NAD) (No1)
   3.1281e-05 prot_P38113 + pmet_r_0182 => isobutanol + NAD  (cytoplasm)
   Genes: ADH5

58. aldehyde dehydrogenase (isobutyl alcohol, NAD) (No2)
   8.0515e-06 prot_P32771 + pmet_r_0182 => isobutanol + NAD  (cytoplasm)
   Genes: SFA1

59. aldehyde dehydrogenase (isobutyl alcohol, NAD) (No3)
   3.0864e-07 prot_P00330 + pmet_r_0182 => isobutanol + NAD  (cytoplasm)
   Genes: ADH1

60. aldehyde dehydrogenase (isobutyl alcohol, NAD) (arm)
   H+ + isobutyraldehyde + NADH => pmet_r_0183  (mitochondrion)
   Genes: ADH4 or ADH3

61. aldehyde dehydrogenase (isobutyl alcohol, NAD) (No1)
   3.0864e-07 prot_P10127 [cytoplasm] + pmet_r_0183 [mitochondrion] => isobutanol [mitochondrion] + NAD [mitochondrion]
   Genes: ADH4

62. aldehyde dehydrogenase (isobutyl alcohol, NAD) (No2)
   3.1281e-05 prot_P07246 [cytoplasm] + pmet_r_0183 [mitochondrion] => isobutanol [mitochondrion] + NAD [mitochondrion]
   Genes: ADH3

63. aldehyde dehydrogenase (tryptophol, NAD) (arm)
   H+ + indol-3-ylacetaldehyde + NADH => pmet_r_0186  (cytoplasm)
   Genes: ADH5 or SFA1 or ADH1

64. aldehyde dehydrogenase (tryptophol, NAD) (No1)
   3.1281e-05 prot_P38113 + pmet_r_0186 => NAD + tryptophol  (cytoplasm)
   Genes: ADH5

65. aldehyde dehydrogenase (tryptophol, NAD) (No2)
   8.0515e-06 prot_P32771 + pmet_r_0186 => NAD + tryptophol  (cytoplasm)
   Genes: SFA1

66. aldehyde dehydrogenase (tryptophol, NAD) (No3)
   3.0864e-07 prot_P00330 + pmet_r_0186 => NAD + tryptophol  (cytoplasm)
   Genes: ADH1

67. aldehyde dehydrogenase (tryptophol, NAD) (arm)
   H+ + indol-3-ylacetaldehyde + NADH => pmet_r_0187  (mitochondrion)
   Genes: ADH4 or ADH3

68. aldehyde dehydrogenase (tryptophol, NAD) (No1)
   3.0864e-07 prot_P10127 [cytoplasm] + pmet_r_0187 [mitochondrion] => NAD [mitochondrion] + tryptophol [mitochondrion]
   Genes: ADH4

69. aldehyde dehydrogenase (tryptophol, NAD) (No2)
   3.1281e-05 prot_P07246 [cytoplasm] + pmet_r_0187 [mitochondrion] => NAD [mitochondrion] + tryptophol [mitochondrion]
   Genes: ADH3

70. Aminobutyraldehyde dehydrogenase (No1)
   4-aminobutanal [mitochondrion] + H2O [mitochondrion] + NAD [mitochondrion] + 3.9085e-06 prot_P46367 [cytoplasm] => gamma-aminobutyrate [mitochondrion] + 2 H+ [mitochondrion] + NADH [mitochondrion]
   Genes: ALD4

71. formaldehyde dehydrogenase (No1)
   formaldehyde + glutathione + NAD + 0.00021701 prot_P32771 => H+ + NADH + S-formylglutathione  (cytoplasm)
   Genes: SFA1

72. N-formyltyrosine oxidase (No1)
   H+ + 2 N-formyl-L-tyrosine + NADPH + 0.00010808 prot_P21595 + 0.00010808 prot_P21623 => N,N'-diformyldityrosine + NADP(+)  (cytoplasm)
   Genes: DIT2 and DIT1

73. aldehyde dehydrogenase (acetaldehyde, NADP) (No1)
   acetaldehyde + H2O + NADP(+) + 1.2626e-05 prot_P54115 => acetate + 2 H+ + NADPH  (cytoplasm)
   Genes: ALD6

74. aldehyde dehydrogenase (indole-3-acetaldehyde, NADP) (No1)
   H2O + indol-3-ylacetaldehyde + NADP(+) + 1.2626e-05 prot_P54115 => 2 H+ + indole-3-acetate + NADPH  (cytoplasm)
   Genes: ALD6

75. phytoceramidase (No1)
   cerotic acid [endoplasmic reticulum] + phytosphingosine [endoplasmic reticulum] + 2.1701e-06 prot_P21595 [cytoplasm] => ceramide-2 (C26) [endoplasmic reticulum]
   Genes: DIT2

76. acetyl-CoA C-acyltransferase (acetyl-CoA) (No1)
   CoA [peroxisome] + acetoacetyl-CoA [peroxisome] + 1.8769e-05 prot_P27796 [cytoplasm] => 2 acetyl-CoA [peroxisome]
   Genes: POT1

77. acetyl-CoA C-acyltransferase (butanoyl-CoA) (No1)
   CoA [peroxisome] + 3-oxohexanoyl-CoA [peroxisome] + 1.8769e-05 prot_P27796 [cytoplasm] => acetyl-CoA [peroxisome] + butanoyl-CoA [peroxisome]
   Genes: POT1

78. acyl-CoA oxidase (butanoyl-CoA) (No1)
   oxygen [peroxisome] + butanoyl-CoA [peroxisome] + 3.2337e-05 prot_P13711 [cytoplasm] => hydrogen peroxide [peroxisome] + but-2-enoyl-CoA [peroxisome]
   Genes: POX1

79. acetyl-CoA C-acyltransferase (hexanoyl-CoA) (No1)
   CoA [peroxisome] + 3-oxooctanoyl-CoA [peroxisome] + 1.8769e-05 prot_P27796 [cytoplasm] => acetyl-CoA [peroxisome] + hexanoyl-CoA [peroxisome]
   Genes: POT1

80. acyl-CoA oxidase (hexanoyl-CoA) (No1)
   oxygen [peroxisome] + hexanoyl-CoA [peroxisome] + 3.2337e-05 prot_P13711 [cytoplasm] => hydrogen peroxide [peroxisome] + trans-hex-2-enoyl-CoA [peroxisome]
   Genes: POX1

81. acetyl-CoA C-acyltransferase (stearoyl-CoA) (No1)
   CoA [peroxisome] + 3-oxoicosanoyl-CoA [peroxisome] + 1.8769e-05 prot_P27796 [cytoplasm] => acetyl-CoA [peroxisome] + stearoyl-CoA [peroxisome]
   Genes: POT1

82. acyl-CoA oxidase (octadecanoyl-CoA) (No1)
   oxygen [peroxisome] + stearoyl-CoA [peroxisome] + 3.2337e-05 prot_P13711 [cytoplasm] => hydrogen peroxide [peroxisome] + trans-octadec-2-enoyl-CoA [peroxisome]
   Genes: POX1

83. fatty-acid--CoA ligase (octadecanoate), peroxisome (reversible) (No1)
   AMP [peroxisome] + diphosphate [peroxisome] + stearoyl-CoA [peroxisome] + 0.00079271 prot_P39518 [cytoplasm] => ATP [peroxisome] + CoA [peroxisome] + stearate [peroxisome]
   Genes: FAA2

84. fatty-acid--CoA ligase (octadecanoate), peroxisome (No1)
   ATP [peroxisome] + CoA [peroxisome] + stearate [peroxisome] + 0.0095785 prot_P39518 [cytoplasm] => AMP [peroxisome] + diphosphate [peroxisome] + stearoyl-CoA [peroxisome]
   Genes: FAA2

85. acetyl-CoA C-acyltransferase (icosanoyl-CoA) (No1)
   CoA [peroxisome] + 3-oxodocosanoyl-CoA [peroxisome] + 1.8769e-05 prot_P27796 [cytoplasm] => acetyl-CoA [peroxisome] + icosanoyl-CoA [peroxisome]
   Genes: POT1

86. acyl-CoA oxidase (icosanoyl-CoA) (No1)
   oxygen [peroxisome] + icosanoyl-CoA [peroxisome] + 3.2337e-05 prot_P13711 [cytoplasm] => hydrogen peroxide [peroxisome] + trans-icos-2-enoyl-CoA [peroxisome]
   Genes: POX1

87. acetyl-CoA C-acyltransferase (docosanoyl-CoA) (No1)
   CoA [peroxisome] + 3-oxotetracosanoyl-CoA [peroxisome] + 1.8769e-05 prot_P27796 [cytoplasm] => acetyl-CoA [peroxisome] + docosanoyl-CoA [peroxisome]
   Genes: POT1

88. acyl-CoA oxidase (docosanoyl-CoA) (No1)
   oxygen [peroxisome] + docosanoyl-CoA [peroxisome] + 3.2337e-05 prot_P13711 [cytoplasm] => hydrogen peroxide [peroxisome] + trans-docos-2-enoyl-CoA [peroxisome]
   Genes: POX1

89. acetyl-CoA C-acyltransferase (cis-tetradec-7-enoyl-CoA) (No1)
   CoA [peroxisome] + 3-oxo-cis-hexadec-9-enoyl-CoA [peroxisome] + 1.8769e-05 prot_P27796 [cytoplasm] => acetyl-CoA [peroxisome] + cis-tetradec-7-enoyl-CoA [peroxisome]
   Genes: POT1

90. acyl-CoA oxidase (cis-tetradec-7-enoyl-CoA) (No1)
   oxygen [peroxisome] + cis-tetradec-7-enoyl-CoA [peroxisome] + 3.2337e-05 prot_P13711 [cytoplasm] => hydrogen peroxide [peroxisome] + trans-2,cis-7-tetradecadienoyl-CoA [peroxisome]
   Genes: POX1

91. acetyl-CoA C-acyltransferase (cis-dodec-5-enoyl-CoA) (No1)
   CoA [peroxisome] + 3-oxo-cis-tetradec-7-enoyl-CoA [peroxisome] + 1.8769e-05 prot_P27796 [cytoplasm] => acetyl-CoA [peroxisome] + cis-dodec-5-enoyl-CoA [peroxisome]
   Genes: POT1

92. acyl-CoA oxidase (cis-dodec-5-enoyl-CoA) (No1)
   oxygen [peroxisome] + cis-dodec-5-enoyl-CoA [peroxisome] + 3.2337e-05 prot_P13711 [cytoplasm] => hydrogen peroxide [peroxisome] + trans-2,cis-5-dodecadienoyl-CoA [peroxisome]
   Genes: POX1

93. delta3,delta2-enoyl-CoA isomerase (trans-2,cis-5-dodecadienoyl-CoA) (No1)
   trans-2,cis-5-dodecadienoyl-CoA [peroxisome] + 4.2735e-05 prot_Q05871 [cytoplasm] => trans-3,cis-5-dodecadienoyl-CoA [peroxisome]
   Genes: ECI1

94. acetyl-CoA C-acyltransferase (cis-dec-3-enoyl-CoA) (No1)
   CoA [peroxisome] + 3-oxo-cis-dodec-5-enoyl-CoA [peroxisome] + 1.8769e-05 prot_P27796 [cytoplasm] => acetyl-CoA [peroxisome] + cis-dec-3-enoyl-CoA [peroxisome]
   Genes: POT1

95. delta3,delta2-enoyl-CoA isomerase (cis-dec-3-enoyl-CoA) (No1)
   cis-dec-3-enoyl-CoA [peroxisome] + 4.2735e-05 prot_Q05871 [cytoplasm] => trans-dec-2-enoyl-CoA [peroxisome]
   Genes: ECI1

96. acetyl-CoA C-acyltransferase (cis-hexadec-7-enoyl-CoA) (No1)
   CoA [peroxisome] + 3-oxo-cis-octadec-9-enoyl-CoA [peroxisome] + 1.8769e-05 prot_P27796 [cytoplasm] => acetyl-CoA [peroxisome] + cis-hexadec-7-enoyl-CoA [peroxisome]
   Genes: POT1

97. acyl-CoA oxidase (cis-hexadec-7-enoyl-CoA) (No1)
   oxygen [peroxisome] + cis-hexadec-7-enoyl-CoA [peroxisome] + 3.2337e-05 prot_P13711 [cytoplasm] => hydrogen peroxide [peroxisome] + trans-2,cis-7-hexadecadienoyl-CoA [peroxisome]
   Genes: POX1

98. acetyl-CoA C-acyltransferase (cis-tetradec-5-enoyl-CoA) (No1)
   CoA [peroxisome] + 3-oxo-cis-hexadec-7-enoyl-CoA [peroxisome] + 1.8769e-05 prot_P27796 [cytoplasm] => acetyl-CoA [peroxisome] + cis-tetradec-5-enoyl-CoA [peroxisome]
   Genes: POT1

99. acyl-CoA oxidase (cis-tetradec-5-enoyl-CoA) (No1)
   oxygen [peroxisome] + cis-tetradec-5-enoyl-CoA [peroxisome] + 3.2337e-05 prot_P13711 [cytoplasm] => hydrogen peroxide [peroxisome] + trans-2,cis-5-tetradecadienoyl-CoA [peroxisome]
   Genes: POX1

100. delta3,delta2-enoyl-CoA isomerase (trans-2,cis-5-tetradecadienoyl-CoA) (No1)
   trans-2,cis-5-tetradecadienoyl-CoA [peroxisome] + 4.2735e-05 prot_Q05871 [cytoplasm] => trans-3,cis-5-tetradecadienoyl-CoA [peroxisome]
   Genes: ECI1

101. acetyl-CoA C-acyltransferase (cis-dodec-3-enoyl-CoA) (No1)
   CoA [peroxisome] + 3-oxo-cis-tetradec-5-enoyl-CoA [peroxisome] + 1.8769e-05 prot_P27796 [cytoplasm] => acetyl-CoA [peroxisome] + cis-dodec-3-enoyl-CoA [peroxisome]
   Genes: POT1

102. delta3,delta2-enoyl-CoA isomerase (cis-dodec-3-enoyl-CoA) (No1)
   cis-dodec-3-enoyl-CoA [peroxisome] + 4.2735e-05 prot_Q05871 [cytoplasm] => trans-dodec-2-enoyl-CoA [peroxisome]
   Genes: ECI1

103. delta3,delta2-enoyl-CoA isomerase (trans-dodec-3-enoyl-CoA) (No1)
   trans-dodec-3-enoyl-CoA [peroxisome] + 4.2735e-05 prot_Q05871 [cytoplasm] => trans-dodec-2-enoyl-CoA [peroxisome]
   Genes: ECI1

104. delta3,delta2-enoyl-CoA isomerase (trans-tetradec-3-enoyl-CoA) (No1)
   trans-tetradec-3-enoyl-CoA [peroxisome] + 4.2735e-05 prot_Q05871 [cytoplasm] => trans-tetradec-2-enoyl-CoA [peroxisome]
   Genes: ECI1